One subsystem of SRR9274743.asm1 (Gibbons-Lab/2021_microbiome_course_data), a genome-scale metabolic model of an organism or community that the file does not name: 102 reactions and 4 genes.
The model file names no subsystems; reactions are grouped by the subsystem or pathway that their identifiers have in BiGG, VMH, KEGG or MetaCyc, so a group may be only a fragment of its pathway.

1. 3AMP transport via diffusion (extracellular to periplasm)
   3 AMP [extracellular space] <=> 3 AMP [periplasm]

2. 3CMP transport via diffusion (extracellular to periplasm)
   3 CMP [extracellular space] <=> 3 CMP [periplasm]

3. N-Acetyl-D-glucosamine transport via diffusion (extracellular to periplasm)
   N-Acetyl-D-glucosamine [extracellular space] <=> N-Acetyl-D-glucosamine [periplasm]

4. Acetate transport via diffusion (extracellular to periplasm)
   Acetate [extracellular space] <=> Acetate [periplasm]
   Genes: k141_1393_56

5. Adenine transport via diffusion (extracellular to periplasm)
   Adenine [extracellular space] <=> Adenine [periplasm]

6. AEP transport via diffusion extracellular to periplasm
   2-Aminoethylphosphonate [extracellular space] <=> 2-Aminoethylphosphonate [periplasm]

7. D-alanyl-D-alanine (DalaDala) transport via diffusion (extracellular to periplasm)
   D-Alanyl-D-alanine [extracellular space] <=> D-Alanyl-D-alanine [periplasm]

8. L-alanine transport via diffusion (extracellular to periplasm)
   L-Alanine [extracellular space] <=> L-Alanine [periplasm]

9. GlcNAc-anhMurNAc transport via diffusion (extracellular to periplasm)
   N-Acetyl-D-glucosamine(anhydrous)N-Acetylmuramic acid [extracellular space] <=> N-Acetyl-D-glucosamine(anhydrous)N-Acetylmuramic acid [periplasm]

10. L-arginine transport via diffusion (extracellular to periplasm)
   L-Arginine [extracellular space] <=> L-Arginine [periplasm]

11. L-asparagine transport via diffusion (extracellular to periplasm)
   L-Asparagine [extracellular space] <=> L-Asparagine [periplasm]

12. Arsenite transport via diffusion (extracellular to periplasm)
   Arsenite [extracellular space] <=> Arsenite [periplasm]

13. Butyrate transport via diffusion (extracellular to periplasm)
   Butyrate (n-C4:0) [extracellular space] <=> Butyrate (n-C4:0) [periplasm]
   Genes: k141_1393_56

14. Calcium (Ca+2) transport via diffusion (extracellular to periplasm), EC 3.6.3.8
   Calcium [extracellular space] <=> Calcium [periplasm]
   Genes: k141_1393_56

15. Cadmium (Cd+2) transport via diffusion (extracellular to periplasm)
   Cadmium [extracellular space] <=> Cadmium [periplasm]
   Genes: k141_1393_56

16. Choline transport via diffusion (extracellular to periplasm)
   Choline [extracellular space] <=> Choline [periplasm]

17. Cellobiose transport transport via diffusion extracellular to periplasm
   Cellobiose [extracellular space] <=> Cellobiose [periplasm]

18. Chloride (Cl-1) transport via diffusion (extracellular to periplasm)
   Chloride [extracellular space] <=> Chloride [periplasm]
   Genes: k141_1393_56

19. Chloramphenicol transport via diffusion (extracellular to periplasm)
   Chloramphenicol [extracellular space] <=> Chloramphenicol [periplasm]

20. CO2 transport via diffusion (extracellular to periplasm)
   CO2 [extracellular space] <=> CO2 [periplasm]
   Genes: k141_1393_56 (can also be spontaneous)

21. Cobalt (Co+2) transport via diffusion (extracellular to periplasm)
   Co2+ [extracellular space] <=> Co2+ [periplasm]
   Genes: k141_1393_56

22. L-carnitine transport via diffusion (extracellular to periplasm)
   L-Carnitine [extracellular space] <=> L-Carnitine [periplasm]

23. Copper (Cu+2) transport via diffusion (extracellular to periplasm)
   Copper [extracellular space] <=> Copper [periplasm]
   Genes: k141_1393_56

24. 1,5-Diaminopentane transport via diffusion (extracellular to periplasm)
   1,5-Diaminopentane [extracellular space] <=> 1,5-Diaminopentane [periplasm]

25. Decanoate transport via diffusion (extracellular to periplasm)
   Decanoate (n-C10:0) [extracellular space] <=> Decanoate (n-C10:0) [periplasm]

26. Deoxyguanosine transport via diffusion (extracellular to periplasm)
   Deoxyguanosine [extracellular space] <=> Deoxyguanosine [periplasm]

27. Deoxyinosine transport via diffusion (extracellular to periplasm)
   Deoxyinosine [extracellular space] <=> Deoxyinosine [periplasm]

28. Doxorubicin transport via diffusion (extracellular to periplasm)
   Doxorubicin [extracellular space] <=> Doxorubicin [periplasm]

29. Deoxyribose transport via diffusion extracellular to periplasm
   Deoxyribose [extracellular space] <=> Deoxyribose [periplasm]

30. D-lactate transport via diffusion (extracellular to periplasm)
   D-Lactate [extracellular space] <=> D-Lactate [periplasm]

31. Ethanolamine transport via diffusion (extracellular)
   Ethanolamine [extracellular space] <=> Ethanolamine [periplasm]

32. Ethanol transport via diffusion (extracellular to periplasm)
   Ethanol [extracellular space] <=> Ethanol [periplasm]
   Genes: k141_1393_56

33. Iron (II) transport via diffusion (extracellular to periplasm)
   Fe2+ [extracellular space] <=> Fe2+ [periplasm]
   Genes: k141_1259_121 or k141_1393_56

34. Iron (III) transport via diffusion (extracellular to periplasm)
   Iron (Fe3+) [extracellular space] <=> Iron (Fe3+) [periplasm]
   Genes: k141_1393_56

35. Formate transport via diffusion (extracellular to periplasm)
   Formate [extracellular space] <=> Formate [periplasm]
   Genes: k141_1393_56

36. D-fructose transport via diffusion (extracellular to periplasm)
   D-Fructose [extracellular space] <=> D-Fructose [periplasm]

37. L-fucose transport via diffusion (extracellular to periplasm)
   L-Fucose [extracellular space] <=> L-Fucose [periplasm]

38. Fusidic acid transport via diffusion (extracellular to periplasm)
   Fusidic acid [extracellular space] <=> Fusidic acid [periplasm]

39. Glycero-3-phosphoethanolamine transport via diffusion (extracellular to periplasm)
   Sn-Glycero-3-phosphoethanolamine [extracellular space] <=> Sn-Glycero-3-phosphoethanolamine [periplasm]

40. Beta D-galactose transport via diffusion (extracellular to periplasm)
   Beta D-Galactose [extracellular space] <=> Beta D-Galactose [periplasm]

41. D-galactarte transport via diffusion (extracellular to periplasm)
   D-Galactarate [extracellular space] <=> D-Galactarate [periplasm]

42. D-glucuronat transport via diffusion (extracellular to periplasm)
   D-Glucuronate [extracellular space] <=> D-Glucuronate [periplasm]
   Genes: k141_1393_56

43. L-glutamine transport via diffusion (extracellular to periplasm)
   L-Glutamine [extracellular space] <=> L-Glutamine [periplasm]

44. Glycine betaine transport via diffusion (extracellular to periplasm)
   Glycine betaine [extracellular space] <=> Glycine betaine [periplasm]

45. Glycolate transport via diffusion (extracellular to periplasm)
   Glycolate [extracellular space] <=> Glycolate [periplasm]

46. Glycerol transport via diffusion (extracellular to periplasm)
   Glycerol [extracellular space] <=> Glycerol [periplasm]
   Genes: k141_1393_56

47. H2O transport via diffusion (extracellular to periplasm)
   H2O [extracellular space] <=> H2O [periplasm]
   Genes: k141_1393_56 (can also be spontaneous)

48. Hydrogen transport via diffusion (extracellular to periplasm)
   Hydrogen [extracellular space] <=> Hydrogen [periplasm]
   Genes: k141_1393_56

49. L-histidine transport via diffusion (extracellular to periplasm)
   L-Histidine [extracellular space] <=> L-Histidine [periplasm]

50. Hexanoate transport via diffusion (extracellular to periplasm)
   Hexanoate (n-C6:0) [extracellular space] <=> Hexanoate (n-C6:0) [periplasm]

51. Hypoxanthine transport via diffusion (extracellular to periplasm)
   Hypoxanthine [extracellular space] <=> Hypoxanthine [periplasm]
   Genes: k141_1393_56

52. Proton transport via diffusion (extracellular to periplasm)
   H+ [extracellular space] <=> H+ [periplasm]
   Genes: k141_1393_56

53. L-isoleucine transport via diffusion (extracellular to periplasm)
   L-Isoleucine [extracellular space] <=> L-Isoleucine [periplasm]
   Genes: k141_1393_56

54. Indole transport via diffusion (extracellular to periplasm)
   Indole [extracellular space] <=> Indole [periplasm]

55. Potassium transport via diffusion (extracellular to periplasm)
   Potassium [extracellular space] <=> Potassium [periplasm]
   Genes: k141_1393_56

56. L-alanyl-L-glutamate transport via diffusion (extracellular to periplasm)
   L-alanine-L-glutamate [extracellular space] <=> L-alanine-L-glutamate [periplasm]

57. L-leucine transport via diffusion (extracellular to periplasm)
   L-Leucine [extracellular space] <=> L-Leucine [periplasm]
   Genes: k141_1393_56

58. L-lysine transport via diffusion (extracellular to periplasm)
   L-Lysine [extracellular space] <=> L-Lysine [periplasm]
   Genes: k141_1393_56

59. L-Lyxose transport via diffusion (extracellular to periplasm)
   L-Lyxose [extracellular space] <=> L-Lyxose [periplasm]

60. L-lactate transport via diffusion (extracellular to periplasm)
   L-Lactate [extracellular space] <=> L-Lactate [periplasm]

61. D-mannose transport via diffusion (extracellular to periplasm)
   D-Mannose [extracellular space] <=> D-Mannose [periplasm]

62. Methanol transport via diffusion (extracellular to periplasm)
   Methanol [extracellular space] <=> Methanol [periplasm]
   Genes: k141_1393_56 (can also be spontaneous)

63. L-methionine transport via diffusion (extracellular to periplasm)
   L-Methionine [extracellular space] <=> L-Methionine [periplasm]

64. Magnesium (Mg+2) transport via diffusion (extracellular to periplasm)
   Magnesium [extracellular space] <=> Magnesium [periplasm]
   Genes: k141_1259_7 or k141_1393_56

65. Manganese (Mn+2) transport via diffusion (extracellular to periplasm)
   Manganese [extracellular space] <=> Manganese [periplasm]
   Genes: k141_1393_56

66. Molybdate transport via diffusion (extracellular to periplasm)
   Molybdate [extracellular space] <=> Molybdate [periplasm]
   Genes: k141_1393_56

67. Methanesulfonate transport via diffusion (extracellular to periplasm)
   Methanesulfonate [extracellular space] <=> Methanesulfonate [periplasm]
   Genes: k141_1393_56

68. Sodium transport via diffusion (extracellular to periplasm)
   Sodium [extracellular space] <=> Sodium [periplasm]
   Genes: k141_1393_56

69. Ammonia transport via diffusion (extracellular to periplasm)
   Ammonium [extracellular space] <=> Ammonium [periplasm]
   Genes: k141_1393_56 (can also be spontaneous)

70. Nickel transport via diffusion (extracellular to periplasm)
   Nickel [extracellular space] <=> Nickel [periplasm]
   Genes: k141_1393_56

71. Nitrite transport via diffusion (extracellular to periplasm)
   Nitrite [extracellular space] <=> Nitrite [periplasm]
   Genes: k141_1393_56

72. Nitrate transport via diffusion (extracellular to periplasm)
   Nitrate [extracellular space] <=> Nitrate [periplasm]
   Genes: k141_1393_56

73. Oxygen transport via diffusion (extracellular to periplasm)
   O2 [extracellular space] <=> O2 [periplasm]
   Genes: none (spontaneous)

74. Octanoate transport via diffusion (extracellular to periplasm)
   Octanoate (n-C8:0) [extracellular space] <=> Octanoate (n-C8:0) [periplasm]

75. Ornithine transport via diffusion (extracellular to periplasm)
   Ornithine [extracellular space] <=> Ornithine [periplasm]

76. Phenethylamine transport via diffusion (extracellular to periplasm)
   Phenethylamine [extracellular space] <=> Phenethylamine [periplasm]

77. Phosphate transport via diffusion (extracellular to periplasm)
   Phosphate [extracellular space] <=> Phosphate [periplasm]
   Genes: k141_1393_56

78. Propionate transport via diffusion
   Propionate (n-C3:0) [extracellular space] <=> Propionate (n-C3:0) [periplasm]
   Genes: k141_1393_56

79. L-Prolinylglycine transport via diffusion (extracellular to periplasm)
   L-Prolinylglycine [extracellular space] <=> L-Prolinylglycine [periplasm]

80. L-proline transport via diffusion (extracellular to periplasm)
   L-Proline [extracellular space] <=> L-Proline [periplasm]

81. Putrescine transport via diffusion (extracellular to periplasm)
   Putrescine [extracellular space] <=> Putrescine [periplasm]

82. Pyruvate transport via diffusion (extracellular to periplasm)
   Pyruvate [extracellular space] <=> Pyruvate [periplasm]
   Genes: k141_1393_56

83. Ribose transport via diffusion (extracellular to periplasm)
   D-Ribose [extracellular space] <=> D-Ribose [periplasm]

84. L-rhamnose transport via diffusion (extracellular to periplasm)
   L-Rhamnose [extracellular space] <=> L-Rhamnose [periplasm]

85. Selenate transport via diffusion (extracellular to periplasm)
   Selenate [extracellular space] <=> Selenate [periplasm]

86. Selenite transport via diffusion (extracellular to periplasm)
   Selenite [extracellular space] <=> Selenite [periplasm]

87. Sulfite transport via diffusion (extracellular to periplasm)
   Sulfite [extracellular space] <=> Sulfite [periplasm]
   Genes: k141_1393_56

88. Sulfate transport via diffusion (extracellular to periplasm)
   Sulfate [extracellular space] <=> Sulfate [periplasm]
   Genes: k141_1393_56 or k141_2132_37

89. Spermidine transport via diffusion (extracellular to periplasm)
   Spermidine [extracellular space] <=> Spermidine [periplasm]

90. Sucrose transport transport via diffusion (extracellular to periplasm)
   Sucrose [extracellular space] <=> Sucrose [periplasm]

91. Taurine transport via diffusion (extracellular to periplasm)
   Taurine [extracellular space] <=> Taurine [periplasm]
   Genes: k141_1393_56

92. Thymidine transport via diffusion (extracellular to periplasm)
   Thymidine [extracellular space] <=> Thymidine [periplasm]

93. L-threonine transport via diffusion (extracellular to periplasm)
   L-Threonine [extracellular space] <=> L-Threonine [periplasm]

94. Trehalose transport via diffusion (extracellular to periplasm)
   Trehalose [extracellular space] <=> Trehalose [periplasm]

95. Thiosulfate transport via diffusion (extracellular to periplasm)
   Thiosulfate [extracellular space] <=> Thiosulfate [periplasm]
   Genes: k141_1393_56

96. Tetracycline transport via diffusion (extracellular to periplasm)
   Tetracycline [extracellular space] <=> Tetracycline [periplasm]

97. Uric acid transport
   Urate [extracellular space] <=> Urate [periplasm]

98. Uracil transport via diffusion (extracellular to periplasm)
   Uracil [extracellular space] <=> Uracil [periplasm]

99. L-valine transport via diffusion (extracellular to periplasm)
   L-Valine [extracellular space] <=> L-Valine [periplasm]
   Genes: k141_1393_56

100. Xanthosine transport via diffusion (extracellular to periplasm)
   Xanthosine [extracellular space] <=> Xanthosine [periplasm]

101. D-xylose transport via diffusion (extracellular to periplasm)
   D-Xylose [extracellular space] <=> D-Xylose [periplasm]

102. Zinc (Zn+2) transport via diffusion (extracellular to periplasm)
   Zinc [extracellular space] <=> Zinc [periplasm]
   Genes: k141_1393_56

Subsystem: Transport, Outer Membrane Porin